EMBL GEMs Aphanizomenon flos aquae NIES 81: Transport, extracellular
Organism: Aphanizomenon flos aquae NIES 81
21 reactions and 5 genes.
The model file names no subsystems; reactions are grouped by the subsystem or pathway that their identifiers have in BiGG, VMH, KEGG or MetaCyc, so a group may be only a fragment of its pathway.

reaction | equation | compartment | EC | gene rule | PMID
ACALDt: Acetaldehyde reversible transport | Acetaldehyde [extracellular space] <-> Acetaldehyde [cytosol] | several | - | none (spontaneous) | -
ACt2r: Acetate reversible transport via proton symport | Acetate [extracellular space] + H+ [extracellular space] <-> Acetate [cytosol] + H+ [cytosol] | several | - | - | -
ARAB_Dt: D arabinose reversible transport | D Arabinose [extracellular space] <-> D Arabinose [cytosol] | several | - | - | -
BUTt2r: Butyrate transport via proton symport, reversible | Butyrate (n-C4:0) [extracellular space] + H+ [extracellular space] <-> Butyrate (n-C4:0) [cytosol] + H+ [cytosol] | several | - | - | -
BZt: Benzoate transport (diffusion) | Benzoate [extracellular space] <-> Benzoate [cytosol] | several | - | none (spontaneous) | -
CADVt: Lysine/Cadaverine antiporter | 1,5-Diaminopentane [cytosol] + H+ [extracellular space] + L-Lysine [extracellular space] -> H+ [cytosol] + L-Lysine [cytosol] + 1,5-Diaminopentane [extracellular space] | several | - | - | -
CO2t: CO2 transporter via diffusion | CO2 [extracellular space] <-> CO2 [cytosol] | several | - | none (spontaneous) | -
DADNt2: Deoxyadenosine transport in via proton symport | Deoxyadenosine [extracellular space] + H+ [extracellular space] -> Deoxyadenosine [cytosol] + H+ [cytosol] | several | - | WP_027404884.1 | -
DAPabc: M-diaminopimelic acid ABC transport | ATP [cytosol] + H2O [cytosol] + Meso-2,6-Diaminoheptanedioate [extracellular space] -> Meso-2,6-Diaminoheptanedioate [cytosol] + ADP [cytosol] + H+ [cytosol] + Phosphate [cytosol] | several | - | - | -
DCYTt2: Deoxycytidine transport in via proton symport | Deoxycytidine [extracellular space] + H+ [extracellular space] -> Deoxycytidine [cytosol] + H+ [cytosol] | several | - | WP_027404884.1 | -
DURIt2: Deoxyuridine transport in via proton symport | Deoxyuridine [extracellular space] + H+ [extracellular space] -> Deoxyuridine [cytosol] + H+ [cytosol] | several | - | WP_027404884.1 | -
H2Ot: H2O transport via diffusion | H2O [extracellular space] <-> H2O [cytosol] | several | - | none (spontaneous) | -
H2St | Hydrogen sulfide [extracellular space] <-> Hydrogen sulfide [cytosol] | several | - | none (spontaneous) | -
Kt2r: Potassium reversible transport  via proton symport | H+ [extracellular space] + Potassium [extracellular space] -> H+ [cytosol] + Potassium [cytosol] | several | - | WP_027401520.1 | -
L_LACt2r: L lactate reversible transport via proton symport | H+ [extracellular space] + L-Lactate [extracellular space] <-> H+ [cytosol] + L-Lactate [cytosol] | several | - | - | -
NH4t: Ammonia reversible transport | Ammonium [extracellular space] <-> Ammonium [cytosol] | several | - | WP_027402520.1 (can also be spontaneous) | -
O2t: O2 transport  diffusion | O2 [extracellular space] <-> O2 [cytosol] | several | - | none (spontaneous) | -
PIt2r: Phosphate reversible transport via symport | H+ [extracellular space] + Phosphate [extracellular space] <-> H+ [cytosol] + Phosphate [cytosol] | several | - | WP_027400600.1 | -
SPMDt3: Spermidine transport out via proton antiport | Spermidine [cytosol] + H+ [extracellular space] -> H+ [cytosol] + Spermidine [extracellular space] | several | - | WP_027404161.1 | -
SUCCt2r: Succinate transport via proton symport | H+ [extracellular space] + Succinate [extracellular space] <-> H+ [cytosol] + Succinate [cytosol] | several | - | - | -
URIt2: Uridine transport in via proton symport | H+ [extracellular space] + Uridine [extracellular space] -> H+ [cytosol] + Uridine [cytosol] | several | - | WP_027404884.1 | -

Genes: WP_027404884.1, WP_027401520.1, WP_027402520.1, WP_027400600.1, WP_027404161.1